Cholesterol metabolism in Escherichia coli KTE234
Subsystem of AGORA2 Escherichia coli KTE234, a genome-scale metabolic model of Escherichia coli KTE234, version 2.01. It holds 4 reactions and 3 genes.

reaction | equation | compartment | EC | gene rule | PMID
Dimethylallyltranstransferase | Dimethylallyl diphosphate + Isopentenyl diphosphate => Geranyl diphosphate + Diphosphate | cytosol | 2.5.1.1 | unknown gene and A193_RS03845 and unknown gene and A193_RS17820 | -
Geranyltranstransferase | Geranyl diphosphate + Isopentenyl diphosphate => Farnesyl diphosphate + Diphosphate | cytosol | 2.5.1.10 | (A193_RS17820 and unknown gene and A193_RS03845 and unknown gene) or A193_RS17820 | -
Farnesyltranstransferase | Farnesyl diphosphate + Isopentenyl diphosphate => 2-trans,6-trans,10-trans-geranylgeranyl diphosphate(3-) + Diphosphate | cytosol | 2.5.1.29 | A193_RS03845 | -
Farnesyltranstransferase (Trans, Trans, Cis-Geranylgeranyl Diphosphate-Generating) | Farnesyl diphosphate + Isopentenyl diphosphate => Diphosphate + trans,trans,cis-Geranylgeranyl diphosphate | cytosol | 2.5.1.- | A193_RS18840 | -

Genes: A193_RS03845, A193_RS17820, A193_RS18840